One subsystem of 2702.99 (emmamglass/bacterialvaginosis_interactions), a genome-scale metabolic model of Gardnerella vaginalis: 12 reactions and 13 genes.
The model file names no subsystems; reactions are grouped by the subsystem or pathway that their identifiers have in BiGG, VMH, KEGG or MetaCyc, so a group may be only a fragment of its pathway.
The model names genes by KEGG entries, such as gvg:HMPREF0421_20315. These are probably homologs, not this organism's own genes.

1. Homoserine Dehydrogenase, EC 1.1.1.3
   NAD + L-Homoserine <=> NADH + L-Aspartate4-semialdehyde + H+  (cytosol)
   Genes: gvg:HMPREF0421_20315

2. Homoserine Dehydrogenase, EC 1.1.1.3
   NADP + L-Homoserine <=> NADPH + H+ + L-Aspartate4-semialdehyde  (cytosol)
   Genes: gvg:HMPREF0421_20315

3. Aspartate-Semialdehyde Dehydrogenase, EC 1.2.1.11
   4-Phospho-L-aspartate + NADPH + H+ <=> NADP + Phosphate + L-Aspartate4-semialdehyde  (cytosol)
   Genes: gvg:HMPREF0421_20040 or kci:CKCE_0405

4. L-2,4-diaminobutyrate:2-oxoglutarate 4-aminotransferase, EC 2.6.1.-, 2.6.1.76
   L-Glutamate + L-Aspartate4-semialdehyde <=> L-2,4-Diaminobutyrate + 2-Oxoglutarate  (cytosol)
   Genes: mmob:F6R98_00885

5. Aspartate Kinase, EC 2.7.2.4
   ATP + L-Aspartate <=> ADP + 4-Phospho-L-aspartate  (cytosol)
   Genes: gvg:HMPREF0421_20042 or blo:BL0493

6. ATP:L-homoserine O-phosphotransferase, EC 2.7.1.39
   ATP + L-Homoserine => ADP + H+ + O-Phospho-L-homoserine  (cytosol)
   Genes: gvh:HMPREF9231_1047 or gvg:HMPREF0421_20316

7. O-Phospho-L-homoserine phospho-lyase (adding water), EC 4.2.3.1, 4.2.99.2
   O-Phospho-L-homoserine + H2O => L-Threonine + Phosphate  (cytosol)
   Genes: gvg:HMPREF0421_20865

8. Creatine amidinohydrolase, EC 3.5.3.3
   Creatine + H2O => Urea + Sarcosine  (cytosol)
   Genes: bph:Bphy_6284

9. L-O-Phosphoserine phosphohydrolase, EC 3.1.3.3
   phosphoserine + H2O => Phosphate + L-Serine  (cytosol)
   Genes: gvg:HMPREF0421_20795

10. 5,10-Methylenetetrahydrofolate:glycine hydroxymethyltransferase, EC 2.1.2.1
   L-Serine + Tetrahydrofolate <=> Glycine + H2O + 5-10-Methylenetetrahydrofolate  (cytosol)
   Genes: emt:CPZ25_004365

11. L-Serine Ammonia-Lyase, EC 4.2.1.13, 4.3.1.17, 4.3.1.19
   L-Serine => NH3 + Pyruvate  (cytosol)
   Genes: gvg:HMPREF0421_20456

12. L-Serine Hydro-Lyase [Adding 1-C-(Indol-3-Yl)Glycerol 3-Phosphate; L-Tryptophan And Glyceraldehyde-3-Phosphate-Forming], EC 4.2.1.20
   L-Serine + Indoleglycerol phosphate <=> H2O + L-Tryptophan + Glyceraldehyde3-phosphate  (cytosol)

Subsystem: Glycine, serine and threonine metabolism